Path2Models BMID000000141726: Phosphonate and phosphinate metabolism
Organism: Bacteroides thetaiotaomicron (strain ATCC 29148 / DSM 2079 / NCTC 10582 / E50 / VPI-5482)
4 reactions and 6 genes.
The model assigns no subsystems; reactions are grouped by the KEGG pathway of their KEGG reaction, so a group may be only a fragment of its pathway. Arrows are two-way because the pipeline did not curate directions.

1. phosphoenolpyruvate 2,3-phosphonomutase, EC 5.4.2.9
   H(+) + phosphoenolpyruvate <=> 3-phosphonatopyruvate  (intracellular)
   Genes: BT_1720 or MetaCyc_GJXV_1753_MONOMER

2. 3-phosphonopyruvate carboxy-lyase, EC 4.1.1.82
   H(+) + CO(2) + phosphonoacetaldehyde <=> 2 H(+) + 3-phosphonatopyruvate  (intracellular)
   Genes: BT_1719

3. alpha-D-Ribose-1,2-cyclic-phosphate-5-phosphate + H2O <=> D-Ribose 1,5-bisphosphate, EC 3.1.4.55
   kegg_C20440 + H2O <=> alpha-D-ribose 1,5-bisphosphate  (intracellular)
   Genes: BT_1367

4. (2-Aminoethyl)phosphonate:pyruvate aminotransferase, EC 2.6.1.37
   (2-aminoethyl)phosphonic acid zwitterion + pyruvate <=> L-alanine zwitterion + phosphonoacetaldehyde  (intracellular)
   Genes: BT_1718 or MetaCyc_GJXV_1751_MONOMER